Folate Metabolism in Escherichia coli str. K-12 substr. MG1655
Subsystem of iML1515_standlized (Lactobacillus_reuteri_MM41A_GEM), a genome-scale metabolic model of Escherichia coli str. K-12 substr. MG1655. It holds 9 reactions and 10 genes.
The model file names no subsystems; reactions are grouped by the subsystem or pathway that their identifiers have in BiGG, VMH, KEGG or MetaCyc, so a group may be only a fragment of its pathway.

- Glycolaldehyde + H2O + Nicotinamide adenine dinucleotide => Glycolate + 2 H+ + Nicotinamide adenine dinucleotide - reduced in the cytosol. Glycolaldehyde dehydrogenase (EC 1.2.1.21), encoded by aldA.
- 10-Formyltetrahydrofolate + H2O => Formate + H+ + 5,6,7,8-Tetrahydrofolate in the cytosol. Formyltetrahydrofolate deformylase (EC 3.5.1.10), encoded by purU.
- ATP + Formate + 5,6,7,8-Tetrahydrofolate => 10-Formyltetrahydrofolate + ADP + Phosphate in the cytosol. Formate-tetrahydrofolate ligase (EC 6.3.4.3), no gene assigned.
- H2O + 5,10-Methenyltetrahydrofolate <=> 10-Formyltetrahydrofolate + H+ in the cytosol. Methenyltetrahydrofolate cyclohydrolase (EC 3.5.4.9), encoded by folD.
- Glycine + Nicotinamide adenine dinucleotide + 5,6,7,8-Tetrahydrofolate => CO2 + 5,10-Methylenetetrahydrofolate + Nicotinamide adenine dinucleotide - reduced + Ammonium in the cytosol. Glycine Cleavage System (EC 1.4.4.2, 1.8.1.4, 2.1.2.10), encoded by lpd and gcvH and gcvP and gcvT.
- 2 H+ + 5,10-Methylenetetrahydrofolate + Nicotinamide adenine dinucleotide - reduced => 5-Methyltetrahydrofolate + Nicotinamide adenine dinucleotide in the cytosol. 5,10-methylenetetrahydrofolate reductase (NADH) (EC 1.5.1.20), encoded by metF.
- 5,10-Methylenetetrahydrofolate + Nicotinamide adenine dinucleotide phosphate <=> 5,10-Methenyltetrahydrofolate + Nicotinamide adenine dinucleotide phosphate - reduced in the cytosol. Methylenetetrahydrofolate dehydrogenase (NADP) (EC 1.5.1.5), encoded by folD.
- H2O + 5,10-Methenyltetrahydrofolate => 5-Formyltetrahydrofolate + H+ in the cytosol. Tetrahydrofolate aminomethyltransferase (EC 2.1.2.10), encoded by glyA.
- 5-Formyltetrahydrofolate + H+ => H2O + 5,10-Methenyltetrahydrofolate in the cytosol. Aminomethyltransferase (EC 2.1.2.10), encoded by fau.

Genes: purU, lpd, gcvH, gcvP, gcvT, metF, folD, aldA, glyA, fau